Exchange/demand reaction in Klebsiella pneumoniae UHKPC45
Subsystem of AGORA2 Klebsiella pneumoniae UHKPC45, a genome-scale metabolic model of Klebsiella pneumoniae UHKPC45, version 2.01. It holds 252 reactions and 115 genes.
Reactions are grouped by the subsystem they have in other AGORA2 strains.

- ATP + Water -> ADP + proton + hydrogenphosphate in the cytoplasm. Demand for ATP, Cytosolic, no gene assigned.
- -> DNA replication in the cytoplasm. DNA replication, encoded by Y972_RS15695 and unknown gene and (WP_020314742.1 or Y972_RS20060) and Y972_RS12520 and Y972_RS03440 and Y972_RS11530 and unknown genes and (WP_002889890.1 or Y972_RS15540 or WP_004152207.1 or WP_002917631.1) and Y972_RS11935 and unknown genes and Y972_RS07935 and unknown gene and (WP_004173845.1 or Y972_RS12530) and Y972_RS06705 and Y972_RS12515 and (Y972_RS01500 or Y972_RS10875 or WP_020314935.1 or Y972_RS00275 or WP_004152644.1) and Y972_RS15730 and (Y972_RS02445 or WP_002901763.1) and unknown gene and Y972_RS05570.
- -> Protein biosynthesis in the cytoplasm. Protein biosynthesis, encoded by Y972_RS14370 and Y972_RS22345 and Y972_RS13360 and unknown gene and Y972_RS23285 and Y972_RS14315 and Y972_RS14365 and unknown gene and Y972_RS18850 and Y972_RS14350 and Y972_RS07915 and Y972_RS14420 and Y972_RS06560 and Y972_RS12510 and Y972_RS13090 and Y972_RS11295 and Y972_RS18445 and Y972_RS14795 and Y972_RS18430 and Y972_RS14340 and Y972_RS08805 and Y972_RS13355 and Y972_RS14305 and Y972_RS14425 and Y972_RS10140 and unknown gene and Y972_RS14395 and Y972_RS17855 and Y972_RS04055 and (Y972_RS11930 or Y972_RS06780) and Y972_RS14400 and Y972_RS13085 and Y972_RS22355 and Y972_RS04210 and Y972_RS14275 and Y972_RS14405 and Y972_RS14270 and Y972_RS14955 and Y972_RS03485 and Y972_RS10125 and Y972_RS14375 and Y972_RS22365 and (WP_002919147.1 or Y972_RS14465) and Y972_RS10130 and (Y972_RS06455 or Y972_RS16540) and Y972_RS14360 and (Y972_RS06775 or Y972_RS29890) and Y972_RS14385 and Y972_RS14960 and Y972_RS14390 and Y972_RS14330 and Y972_RS14320 and unknown gene and Y972_RS11285 and Y972_RS21375 and Y972_RS09810 and Y972_RS14435 and Y972_RS22360 and Y972_RS08010 and Y972_RS20450 and Y972_RS22350 and (Y972_RS14135 or Y972_RS09420) and Y972_RS14310 and Y972_RS21415 and Y972_RS14345 and Y972_RS14335 and Y972_RS14355 and Y972_RS14790 and Y972_RS19550 and Y972_RS11290 and unknown gene and Y972_RS14380 and Y972_RS15545 and Y972_RS08795 and Y972_RS15060 and Y972_RS14325 and Y972_RS14415.
- -> RNA transcription in the cytoplasm. RNA transcription, encoded by (WP_004174339.1 or Y972_RS15535) and Y972_RS14430 and Y972_RS18620 and Y972_RS11280 and Y972_RS15610 and unknown gene and Y972_RS18440 and Y972_RS19715 and unknown gene and (Y972_RS15040 or WP_002918252.1) and unknown gene and Y972_RS11275 and (Y972_RS29980 or WP_004151535.1).
Boundary reactions, cytoplasm, leaves the system: 2-(Hydroxymethyl)phenol; 4-Hydroxy-benzyl alcohol; 5-deoxyribose; 5-Methylthio-D-ribose; S-Adenosyl-4-methylthio-2-oxobutanoate; Hydroquinone; Sodium; Biotin; 5-Deoxyadenosine; KDO(2)-lipid IV(A) with laurate; [ThiS protein].
Boundary reactions, cytoplasm, both ways: 4,5-dihydroxy-2,3-pentanedione; Produced biomass; 5,6-Dimethylbenzimidazole; Sulfur; Thiocarboxy-[ThiS protein].
Boundary reactions, extracellular, both ways: (S)-propane-1,2-diol; Propane-1,3-diol; 1,5-Diaminopentane; 2-Demethylmenaquinone 8; 2-Hydroxyphenylacetate; (3,4-dihydroxyphenyl)acetate; L-dopa; 3-Hydroxyphenylacetate; 4-Aminobutanoate; (4-hydroxyphenyl)acetaldehyde; 5-Aminosalicylic Acid (Mesalamine); 5-Fluorouracil; 7-Aminoclonazepam; chenodeoxycholate; L-cysteate(1-); L-arabinitol; Acetate; N-Acetyl-5-Aminosalicylic Acid; Acetaldehyde; N-acetyl-D-glucosamine; N-Acetylisoniazid; (R)-Acetoin; Adenosine; Adenosylcobalamin; 2-Oxoglutarate; D-alanine; L-alanine; L-alanyl-L-aspartate; L-alanyl-L-glutamine; L-alanyl-L-glutamate; L-alanylglycine; L-alanyl-L-histidine; L-alanyl-L-leucine; L-alanyl-L-threonine; Allantoin; 7-Amino Nitrozepam; L-arabinose; Arabinotriose; Arbutin; L-arginine; arsenite; arsenate; L-aspartate; R R 2 3 Butanediol; butanesulfonate; benzoate; Benzamide; calcium(2+); Cob(I)alamin; Cob(II)alamin; Cadmium; cellobiose; L-cysteinylglycine; Chloramphenicol; Choline; Cholate; Citrate; Chloride; Carbon dioxide; Co2+; cytosine; Cu2+; Cytidine; Clonazepam; 2-deoxyadenosine; deoxycholic acid; Deoxycytidine; Gemcitabine; 2,2-Difluorodeoxyuridine; glycochenodeoxycholate; Deoxyguanosine; 2,3-dihydroxicinnamic acid; 3-(2,3-Dihydroxyphenyl)propanoate; Diacetyl; Deoxyinosine; Dimethyl sulfide; Dimethyl sulfoxide; Dopamine; 2-deoxy-D-ribose; Deoxyuridine; Ethanolamine; ethanesulfonate; Ethanol; formaldehyde; 5-Fluorocytosine; Fe2+; Fe3+; Ferrichrome; Formate; D-Fructose; L-Fucose 1-phosphate; L-fucose; Fumarate; D-Glucose 6-phosphate; D-Galactose; D-Galactarate; D-Galactonate; galactitol; D-Galacturonate; D-Glucosamine; glycocholate; D-glucose; D-gluconate; D-glucarate(2-); D-glucuronate; L-glutamine; L-glutamate; Glycine; Glycyl-L-asparagine; Glycyl-L-aspartate; glycine betaine; Glycerol; Glycerol 3-phosphate; Gly-Cys; Glycyl-L-glutamine; Glycyl-L-glutamate; Glycylleucine; Glycyl-L-methionine; Glycylphenylalanine; Glycylproline; Glycyl-L-tyrosine; Guanosine; proton; Hydrogen; Water; Hexadecanoate (n-C16:0); hexanesulfonate; Hg2+; L-histidine; Hypoxanthine; L-isoleucine; myo-inositol; Inosine; Isethionic acid; Isoniazid; potassium; Kestose (2 fru, 1 glc inulin-type fructo-oligosaccharide); Kestopentaose (4 fru, 1 glc inulin-type fructo-oligosaccharide); Kestotetraose (3 fru, 1 glc inulin-type fructo-oligosaccharide); D-lactate; L-lactate; Lactulose; Lactose; L-leucine; L-lysine; L-malate; Maltose; Maltohexaose; maltotriose; D-Mannose.
Boundary reactions, extracellular, both ways: D-Mannose 6-phosphate; mannotriose (beta-1,4); Melibiose; methanol; D-Methionine; L-methionine; L-methionyl-L-alanine; L-methionine-R-sulfoxide; L-Methionine Sulfoxide; magnesium; methylammonium; Mn2+; D-Mannitol; 3-(n-Morpholino)Propanesulfonic Acid; Menaquinone 8; methanesulfonate; Sodium; Nicotinate; Nicotinamide; Nitrosochloramphenicol; Ammonium; nickel; NMN; Nitrite; Nitrate; Nitrazepam, Benzalin, Neozepam; O2; octadecanoate (n-C18:0); Ornithine; oxalate(2-); Lead; p-Cresol; L-phenylalanine; Protoheme; hydrogenphosphate; Pimelate; (R)-Pantothenate; Diphosphate; Phenylpropanoate; L-proline; Putrescine; R406; R788 (Fostamatinib); Raffinose; D-ribose; Riboflavin; L-Rhamnose; Salicin; D-glucitol; D-serine; L-serine; Siroheme; sulfate; Spermidine; L-Sorbose; Stachyose; Succinate; Sucrose; sulfoacetate; Taurine; taurocholate; taurochenodeoxycholate; Taurodeoxycholic acid; Thiamin; L-threonine; Thymidine; trimethylamine; Trimethylamine N-oxide; Trehalose; L-tryptophan; thiosulfate(2-); tetradecanoate (n-C14:0); Tyramine; L-tyrosine; uracil; Urea; Uridine; L-valine; Xanthine; aldehydo-D-xylose; Xylooligosaccharide, xylotetraose; Zinc.

Genes: Y972_RS15695, WP_020314742.1, Y972_RS20060, Y972_RS12520, Y972_RS03440, Y972_RS11530, WP_002889890.1, Y972_RS15540, WP_004152207.1, WP_002917631.1, Y972_RS11935, Y972_RS07935, WP_004173845.1, Y972_RS12530, Y972_RS06705, Y972_RS12515, Y972_RS01500, Y972_RS10875, WP_020314935.1, Y972_RS00275, WP_004152644.1, Y972_RS15730, Y972_RS02445, WP_002901763.1, Y972_RS05570, Y972_RS14370, Y972_RS22345, Y972_RS13360, Y972_RS23285, Y972_RS14315, Y972_RS14365, Y972_RS18850, Y972_RS14350, Y972_RS07915, Y972_RS14420, Y972_RS06560, Y972_RS12510, Y972_RS13090, Y972_RS11295, Y972_RS18445, Y972_RS14795, Y972_RS18430, Y972_RS14340, Y972_RS08805, Y972_RS13355, Y972_RS14305, Y972_RS14425, Y972_RS10140, Y972_RS14395, Y972_RS17855, Y972_RS04055, Y972_RS11930, Y972_RS06780, Y972_RS14400, Y972_RS13085, Y972_RS22355, Y972_RS04210, Y972_RS14275, Y972_RS14405, Y972_RS14270, Y972_RS14955, Y972_RS03485, Y972_RS10125, Y972_RS14375, Y972_RS22365, WP_002919147.1, Y972_RS14465, Y972_RS10130, Y972_RS06455, Y972_RS16540, Y972_RS14360, Y972_RS06775, Y972_RS29890, Y972_RS14385, Y972_RS14960, Y972_RS14390, Y972_RS14330, Y972_RS14320, Y972_RS11285, Y972_RS21375, Y972_RS09810, Y972_RS14435, Y972_RS22360, Y972_RS08010, Y972_RS20450, Y972_RS22350, Y972_RS14135, Y972_RS09420, Y972_RS14310, Y972_RS21415, Y972_RS14345, Y972_RS14335, Y972_RS14355, Y972_RS14790, Y972_RS19550, Y972_RS11290, Y972_RS14380, Y972_RS15545, Y972_RS08795, Y972_RS15060, Y972_RS14325, Y972_RS14415, WP_004174339.1, Y972_RS15535, Y972_RS14430, Y972_RS18620, Y972_RS11280, Y972_RS15610, Y972_RS18440, Y972_RS19715, Y972_RS15040, WP_002918252.1, Y972_RS11275, Y972_RS29980, WP_004151535.1